P1_C10 (Mvgnu/glyclact): Aromatic Acid Breakdown
Organism: an organism or community that the file does not name
3 reactions and 4 genes.
The model file names no subsystems; reactions are grouped by the subsystem or pathway that their identifiers have in BiGG, VMH, KEGG or MetaCyc, so a group may be only a fragment of its pathway.

1. HPA permease (3HOXPACt2pp)
   3 Hydroxyphenylacetic acid C8H8O3 [periplasm] + H+ [periplasm] -> 3 Hydroxyphenylacetic acid C8H8O3 [cytosol] + H+ [cytosol]
   MetaNetX MNXR94898

2. HPA monooxygenase (3HPAOX), EC 1.14.13.3, 1.14.14.9
   3 Hydroxyphenylacetic acid C8H8O3 + H+ + NADH + O2 -> 3-4-Dihydroxyphenylacetate + H2O + NAD+  (cytosol)
   KEGG R03299; MetaNetX MNXR94899

3. Phenylacetic acid transport via outer membrane porin (PACt1)
   Phenylacetic acid [extracellular space] <-> Phenylacetic acid [periplasm]
   Genes: NLLLEJLF_00548 or NLLLEJLF_01137 or NLLLEJLF_01903 or NLLLEJLF_03043
   MetaNetX MNXR102320

Genes: NLLLEJLF_00548, NLLLEJLF_01137, NLLLEJLF_01903, NLLLEJLF_03043